RNA degradation - Francisella tularensis subsp. tularensis WY96-3418
KEGG pathway ftw03018
Organism: Francisella tularensis subsp. tularensis WY96-3418 (Prokaryotes > Bacteria > other Gammaproteobacteria > Francisella)
Derived from the reference map by orthology, which does not show that the pathway is active here.
Class: Genetic Information Processing > Folding, sorting and degradation

Genes
- FTW_0251: hydrolase, NUDIX family [K08311; EC 3.6.1.-]
- FTW_0719: ribonuclease, rne/rng family [K08300; EC 3.1.26.12]
- eno (FTW_1532): phosphopyruvate hydratase [K01689; EC 4.2.1.11]
- FTW_1544: putative polyribonucleotide nucleotidyltransferase [K00962; EC 2.7.7.8]
- FTW_0850: DEAD/DEAH box helicase [K11927; EC 5.6.2.7]
- rnr (FTW_0374): ribonuclease R [K12573; EC 3.1.13.1]
- deaD (FTW_0627): cold-shock DEAD/DEAH box helicase [K05592; EC 5.6.2.7]
- rho (FTW_0451): transcription termination factor Rho [K03628]
- dnaK (FTW_0571): chaperone protein DnaK [K04043]
- groL (FTW_0264): chaperonin GroL [K04077; EC 5.6.1.7]
- hfq (FTW_1099): RNA chaperone Hfq [K03666]
- FTW_0363: polyphosphate kinase 2 [K22468; EC 2.7.4.34]
